A KEGG organism pathway
Organism: Ralstonia solanacearum CFBP2957 (Prokaryotes > Bacteria > Betaproteobacteria > Ralstonia)
Projected from a reference pathway through KEGG orthologs, so not all of it need apply to this organism.

Reactions:
- 2,5-Dichloro-carboxymethylenebut-2-en-4-olide => 2,5-Dichloro-4-oxohex-2-enedioate. 2,5-Dichloro-carboxymethylenebut-2-en-4-olide + H2O <=> 2,5-Dichloro-4-oxohex-2-enedioate (R06835, EC 3.1.1.45). Catalysed by carboxymethylenebutenolidase: RCFBP_11164.
- Chloroacetic acid => Glycolate. Chloroacetic acid + H2O <=> Glycolate + Hydrochloric acid (R05287, EC 3.8.1.2, 3.8.1.3). Catalysed by 2-haloacid dehalogenase: hadL (RCFBP_20068); haloacetate dehalogenase: dehH (RCFBP_21237).
- cis-2-Chloro-4-carboxymethylenebut-2-en-1,4-olide => 2-Chloromaleylacetate. cis-2-Chloro-4-carboxymethylenebut-2-en-1,4-olide + H2O <=> 2-Chloromaleylacetate (R05511, EC 3.1.1.45). Catalysed by carboxymethylenebutenolidase: RCFBP_11164.
- trans-4-Carboxymethylenebut-2-en-4-olide => 2-Maleylacetate. trans-4-Carboxymethylenebut-2-en-4-olide + H2O <=> 2-Maleylacetate (R06838, EC 3.1.1.45). Catalysed by carboxymethylenebutenolidase: RCFBP_11164.
- 4-Chlorocatechol => 3-Chloro-cis,cis-muconate. 4-Chlorocatechol + Oxygen <=> 3-Chloro-cis,cis-muconate (R04258, EC 1.13.11.1). Catalysed by catechol 1,2-dioxygenase: catA (RCFBP_11863).
- cis-4-Carboxymethylenebut-2-en-4-olide => 2-Maleylacetate. cis-4-Carboxymethylenebut-2-en-4-olide + H2O <=> 2-Maleylacetate (R03893, EC 3.1.1.45). Catalysed by carboxymethylenebutenolidase: RCFBP_11164.
- 3-Chloro-cis,cis-muconate => Protoanemonin. 3-Chloro-cis,cis-muconate <=> Protoanemonin + Hydrochloric acid + CO2 (R05390, EC 5.5.1.1). Catalysed by muconate cycloisomerase: catB (RCFBP_11865).
- Protoanemonin => cis-Acetylacrylate. Protoanemonin + H2O <=> cis-Acetylacrylate (R05510, EC 3.1.1.45). Catalysed by carboxymethylenebutenolidase: RCFBP_11164.
- Tetrachlorocatechol => Tetrachloro-cis,cis-muconate. Tetrachlorocatechol + Oxygen <=> Tetrachloro-cis,cis-muconate (R09134, EC 1.13.11.1). Catalysed by catechol 1,2-dioxygenase: catA.
- 2,3,5-Trichlorodienelactone => 2,3,5-Trichloromaleylacetate. 2,3,5-Trichlorodienelactone + H2O <=> 2,3,5-Trichloromaleylacetate (R09136, EC 3.1.1.45). Catalysed by carboxymethylenebutenolidase: RCFBP_11164.

The pathway described above: Chlorocyclohexane and chlorobenzene degradation - Ralstonia solanacearum CFBP2957
KEGG pathway rsc00361
Class: Metabolism > Xenobiotics biodegradation and metabolism
